1262774.0 (lanl/friendlyNets): Propanoate metabolism
Organism: Clostridium sp. CAG:127
6 reactions and 14 genes.
The model file names no subsystems; reactions are grouped by the subsystem or pathway that their identifiers have in BiGG, VMH, KEGG or MetaCyc, so a group may be only a fragment of its pathway.

- H+ + D-methylmalonyl-CoA → CO2 + Propionyl-CoA in the cytosol. (S)-methylmalonyl-CoA carboxy-lyase (propanoyl-CoA-forming) (EC 4.1.1.41, 4.1.1.94, 7.2.4.3), encoded by CCZ09016.1 or CCZ07999.1 or CCZ09021.1 or CCZ09014.1.
- CoA + 2-Oxobutyrate ⇌ Formate + Propionyl-CoA in the cytosol. propanoyl-CoA:formate C-propanoyltransferase (EC 2.3.1.-, 2.3.1.54), encoded by CCZ09553.1.
- Phosphate + Propionyl-CoA ⇌ Propionyl phosphate + CoA in the cytosol. propanoyl-CoA:phosphate propanoyltransferase (EC 2.3.1.-, 2.3.1.222, 2.3.1.8), encoded by CCZ08961.1.
- Glycerone-phosphate → 2-Oxopropanal + Phosphate in the cytosol. glycerone-phosphate phosphate-lyase (methylglyoxal-forming) (EC 4.2.3.3), encoded by CCZ08845.1.
- Propanal + NADH + H+ ⇌ Optal + NAD in the cytosol. Propane-1,3-diol:NAD+ 1-oxidoreductase (EC 1.1.1.1, 1.1.1.202), encoded by CCZ06609.1 or CCZ07740.1 or CCZ08508.1.
- CoA + 2-Oxobutyrate + 2 Oxidizedferredoxin → CO2 + H+ + Propionyl-CoA + 2 Reducedferredoxin in the cytosol. 2-oxobutanoate:ferredoxin 2-oxidoreductase (CoA-propanoylating) (EC 1.2.7.1, 1.2.7.2), encoded by CCZ09147.1 or CCZ09148.1 or CCZ09146.1 or CCZ09150.1.

Genes: CCZ09016.1, CCZ07999.1, CCZ09021.1, CCZ09014.1, CCZ09553.1, CCZ08845.1, CCZ08961.1, CCZ06609.1, CCZ07740.1, CCZ08508.1, CCZ09147.1, CCZ09148.1, CCZ09146.1, CCZ09150.1